Gut microbiome atlas model msp_0708: Reactions with no subsystem (part 3 of 3)
Organism: Ruminococcus sp. CAG:563 (metagenomic species pangenome msp_0708)
454 reactions.

305. 3-oxoacyl-[acyl-carrier-protein] reductase (n-C18:1), EC 1.1.1.100
   NADPH + H+ + 3-oxo-cis-vacc-11-enoyl-[acyl-carrier protein] => NADP + (R)-3-hydroxy-cis-vacc-11-enoyl-[acyl-carrier protein]  (cytosol)

306. 3-oxoacyl-[acyl-carrier-protein] reductase (n-C4:0), EC 1.1.1.100
   NADPH + H+ + Acetoacetyl-ACP => NADP + (R)-3-Hydroxyacyl-[acyl-carrier protein]  (cytosol)

307. Arbutin 6-phosphate glucohydrolase, EC 3.2.1.86
   H2O + Arbutin-6P => D-glucose-6-phosphate + Quinol  (cytosol)

308. Biotin synthase, EC 2.8.1.6
   S-Adenosyl-L-methionine + S + Dethiobiotin => L-Methionine + H+ + BIOT + 5'-Deoxyadenosine  (cytosol)

309. diacylglycerol kinase (n-C12:0), EC 2.7.1.107
   ATP + 1,2-Diacyl-sn-glycerol didodecanoyl => ADP + 1,2-didodecanoyl-sn-glycerol 3-phosphate  (cytosol)

310. diacylglycerol kinase (n-C14:0), EC 2.7.1.107
   ATP + 1,2-Diacyl-sn-glycerol ditetradecanoyl => ADP + 1,2-ditetradecanoyl-sn-glycerol 3-phosphate  (cytosol)

311. diacylglycerol kinase (n-C14:1), EC 2.7.1.107
   ATP + 1,2-Diacyl-sn-glycerol ditetradec-7-enoyl => ADP + 1,2-ditetradec-7-enoyl-sn-glycerol 3-phosphate  (cytosol)

312. diacylglycerol kinase (n-C16:0), EC 2.7.1.107
   ATP + 1,2-Diacyl-sn-glycerol dihexadecanoyl => ADP + 1,2-dihexadecanoyl-sn-glycerol 3-phosphate  (cytosol)

313. diacylglycerol kinase (n-C16:1), EC 2.7.1.107
   ATP + 1,2-Diacyl-sn-glycerol dihexadec-9-enoyl => ADP + 1,2-dihexadec-9-enoyl-sn-glycerol 3-phosphate  (cytosol)

314. diacylglycerol kinase (n-C18:0), EC 2.7.1.107
   ATP + 1,2-Diacyl-sn-glycerol dioctadecanoyl => ADP + 1,2-dioctadecanoyl-sn-glycerol 3-phosphate  (cytosol)

315. diacylglycerol kinase (n-C18:1), EC 2.7.1.107
   ATP + 1,2-Diacyl-sn-glycerol dioctadec-11-enoyl => ADP + 1,2-dioctadec-11-enoyl-sn-glycerol 3-phosphate  (cytosol)

316. fatty-acid-CoA ligase (decanoate transport via vectoral Co-A coupling), EC 6.2.1.3
   ATP + CoA + H+ + Decanoate => PPi + AMP + Decanoyl-CoA  (cytosol)

317. fatty-acid-CoA ligase (hexanoate transport via vectoral Co-A coupling), EC 6.2.1.3
   ATP + CoA + H+ + Hexanoate => PPi + AMP + Hexanoyl-CoA  (cytosol)

318. fatty-acid-CoA ligase (octanoate transport via vectoral Co-A coupling), EC 6.2.1.3
   ATP + CoA + H+ + octanoate => PPi + AMP + Octanoyl-CoA  (cytosol)

319. Glycerophosphodiester phosphodiesterase (Glycerophosphoserine), EC 3.1.4.46
   H2O + Glycerophosphoserine => L-Serine + Glycerol-3-phosphate  (cytosol)

320. Phosphatidylserine syntase (Ecoli), EC 2.7.8.8
   L-Serine + CDP-diacylglycerol => CMP + phosphatidylserine (Ecoli)  (cytosol)

321. Phosphatidylserine decarboxylase (Ecoli), EC 4.1.1.65
   H+ + phosphatidylserine (Ecoli) => CO2 + Phosphatidylethanolamine (Ecoli)  (cytosol)

322. L-Lactate dehydrogenase (ubiquinone), EC 1.1.2.3
   L-Lactate + Ubiquinone-8 => Pyruvate + Ubiquinol-8  (cytosol)

323. L-Lactate dehydrogenase (menaquinone), EC 1.1.2.3
   L-Lactate + Menaquinone 8 => Pyruvate + Menaquinol 8  (cytosol)

324. Lysophospholipase L1 (2-acylglycerophosphoethanolamine, n-C12:0) (periplasm), EC 3.1.1.5
   H2O + 1-Acyl-sn-glycero-3-phosphoethanolamine dodecanoyl => H+ + Glycerophosphoethanolamine + ddca  (cytosol)

325. Lysophospholipase L1 (2-acylglycerophosphoethanolamine, n-C14:0) (periplasm), EC 3.1.1.5
   H2O + 1-Acyl-sn-glycero-3-phosphoethanolamine tetradecanoyl => H+ + Glycerophosphoethanolamine + Myristic acid  (cytosol)

326. Lysophospholipase L1 (2-acylglycerophosphoethanolamine, n-C14:1) (periplasm), EC 3.1.1.5
   H2O + 1-Acyl-sn-glycero-3-phosphoethanolamine tetradec-7-enoyl => H+ + Glycerophosphoethanolamine + tetradecenoate  (cytosol)

327. Lysophospholipase L1 (2-acylglycerophosphoethanolamine, n-C16:0) (periplasm), EC 3.1.1.5
   H2O + 1-Acyl-sn-glycero-3-phosphoethanolamine hexadecanoyl => H+ + Palmitate + Glycerophosphoethanolamine  (cytosol)

328. Lysophospholipase L1 (2-acylglycerophosphoethanolamine, n-C16:1) (periplasm), EC 3.1.1.5
   H2O + 1-Acyl-sn-glycero-3-phosphoethanolamine hexadec-9-enoyl => H+ + Glycerophosphoethanolamine + hexadecenoate  (cytosol)

329. Lysophospholipase L1 (2-acylglycerophosphoethanolamine, n-C18:0) (periplasm), EC 3.1.1.5
   H2O + H+ + L-2-Lysophosphatidylethanolamine => Glycerophosphoethanolamine + ocdca  (cytosol)

330. Lysophospholipase L1 (2-acylglycerophosphoethanolamine, n-C18:1) (periplasm), EC 3.1.1.5
   H2O + L-2-Lysophosphatidylethanolamine => H+ + Glycerophosphoethanolamine + octadecenoate  (cytosol)

331. Lysophospholipase L1 (2-acylglycerophosphoglycerol, n-C12:0) (periplasm), EC 3.1.1.5
   H2O + 1-Acyl-sn-glycero-3-phosphoglycerol dodecanoyl => H+ + ddca + Glycerophosphoglycerol  (cytosol)

332. Glycerophosphodiester phosphodiesterase (Glycerophosphoglycerol), EC 3.1.4.46
   H2O + Glycerophosphoglycerol => Glycerol-3-phosphate + Glycerol  (cytosol)

333. Lysophospholipase L1 (2-acylglycerophosphoglycerol, n-C14:0) (periplasm), EC 3.1.1.5
   H2O + 1-Acyl-sn-glycero-3-phosphoglycerol tetradecanoyl => H+ + Glycerophosphoglycerol + Myristic acid  (cytosol)

334. Lysophospholipase L1 (2-acylglycerophosphoglycerol, n-C14:1) (periplasm), EC 3.1.1.5
   H2O + 1-Acyl-sn-glycero-3-phosphoglycerol tetradec-7-enoyl => H+ + Glycerophosphoglycerol + tetradecenoate  (cytosol)

335. Lysophospholipase L1 (2-acylglycerophosphoglycerol, n-C16:0) (periplasm), EC 3.1.1.5
   H2O + 1-Acyl-sn-glycero-3-phosphoglycerol hexadecanoyl => H+ + Palmitate + Glycerophosphoglycerol  (cytosol)

336. Lysophospholipase L1 (2-acylglycerophosphoglycerol, n-C16:1) (periplasm), EC 3.1.1.5
   H2O + 1-Acyl-sn-glycero-3-phosphoglycerol hexadec-9-enoyl => H+ + Glycerophosphoglycerol + hexadecenoate  (cytosol)

337. Lysophospholipase L1 (2-acylglycerophosphoglycerol, n-C18:0) (periplasm), EC 3.1.1.5
   H2O + 1-Acyl-sn-glycero-3-phosphoglycerol octadecanoyl => H+ + ocdca + Glycerophosphoglycerol  (cytosol)

338. Lysophospholipase L1 (2-acylglycerophosphoglycerol, n-C18:1) (periplasm), EC 3.1.1.5
   H2O + 1-Acyl-sn-glycero-3-phosphoglycerol octadec-11-enoyl => H+ + Glycerophosphoglycerol + octadecenoate  (cytosol)

339. Lysophospholipase L2 (2-acylglycerophosphotidate, n-C12:0), EC 3.1.1.5
   H2O + 2-dodecanoyl-sn-glycerol 3-phosphate => H+ + Glycerol-3-phosphate + ddca  (cytosol)

340. Lysophospholipase L2 (2-acylglycerophosphotidate, n-C14:0), EC 3.1.1.5
   H2O + 2-tetradecanoyl-sn-glycerol 3-phosphate => H+ + Glycerol-3-phosphate + Myristic acid  (cytosol)

341. Lysophospholipase L2 (2-acylglycerophosphotidate, n-C14:1), EC 3.1.1.5
   H2O + 2-tetradec-7-enoyl-sn-glycerol 3-phosphate => H+ + Glycerol-3-phosphate + tetradecenoate  (cytosol)

342. Lysophospholipase L2 (2-acylglycerophosphotidate, n-C16:0), EC 3.1.1.5
   H2O + 2-hexadecanoyl-sn-glycerol 3-phosphate => H+ + Glycerol-3-phosphate + Palmitate  (cytosol)

343. Lysophospholipase L2 (2-acylglycerophosphotidate, n-C16:1), EC 3.1.1.5
   H2O + 2-hexadec-9-enoyl-sn-glycerol 3-phosphate => H+ + Glycerol-3-phosphate + hexadecenoate  (cytosol)

344. Lysophospholipase L2 (2-acylglycerophosphotidate, n-C18:0), EC 3.1.1.5
   H2O + 2-octadecanoyl-sn-glycerol 3-phosphate => H+ + Glycerol-3-phosphate + ocdca  (cytosol)

345. Lysophospholipase L2 (2-acylglycerophosphotidate, n-C18:1), EC 3.1.1.5
   H2O + 2-octadec-11-enoyl-sn-glycerol 3-phosphate => H+ + Glycerol-3-phosphate + octadecenoate  (cytosol)

346. Lysophospholipase L2 (2-acylglycerophosphoethanolamine, n-C12:0), EC 3.1.1.5
   H2O + 2-Acyl-sn-glycero-3-phosphoethanolamine dodecanoyl => H+ + Glycerophosphoethanolamine + ddca  (cytosol)

347. Lysophospholipase L2 (2-acylglycerophosphoethanolamine, n-C14:0), EC 3.1.1.5
   H2O + 2-Acyl-sn-glycero-3-phosphoethanolamine tetradecanoyl => H+ + Glycerophosphoethanolamine + Myristic acid  (cytosol)

348. Lysophospholipase L2 (2-acylglycerophosphoethanolamine, n-C14:1), EC 3.1.1.5
   H2O + 2-Acyl-sn-glycero-3-phosphoethanolamine tetradec-7-enoyl => H+ + Glycerophosphoethanolamine + tetradecenoate  (cytosol)

349. Lysophospholipase L2 (2-acylglycerophosphoethanolamine, n-C16:0), EC 3.1.1.5
   H2O + 2-Acyl-sn-glycero-3-phosphoethanolamine (n-C16:0) => H+ + Palmitate + Glycerophosphoethanolamine  (cytosol)

350. Lysophospholipase L2 (2-acylglycerophosphoethanolamine, n-C16:1), EC 3.1.1.5
   H2O + 2-Acyl-sn-glycero-3-phosphoethanolamine hexadec-9-enoyl => H+ + Glycerophosphoethanolamine + hexadecenoate  (cytosol)

351. Lysophospholipase L2 (2-acylglycerophosphoethanolamine, n-C18:0), EC 3.1.1.5
   H2O + 2-Acyl-sn-glycero-3-phosphoethanolamine (n-C18:0) => H+ + Glycerophosphoethanolamine + ocdca  (cytosol)

352. Lysophospholipase L2 (2-acylglycerophosphoethanolamine, n-C18:1), EC 3.1.1.5
   H2O + 2-Acyl-sn-glycero-3-phosphoethanolamine octadec-11-enoyl => H+ + Glycerophosphoethanolamine + octadecenoate  (cytosol)

353. Lysophospholipase L2 (2-acylglycerophosphoglycerol, n-C12:0), EC 3.1.1.5
   H2O + 2-Acyl-sn-glycero-3-phosphoglycerol dodecanoyl => H+ + ddca + Glycerophosphoglycerol  (cytosol)

354. Lysophospholipase L2 (2-acylglycerophosphoglycerol, n-C14:0), EC 3.1.1.5
   H2O + 2-Acyl-sn-glycero-3-phosphoglycerol tetradecanoyl => H+ + Glycerophosphoglycerol + Myristic acid  (cytosol)

355. Lysophospholipase L2 (2-acylglycerophosphoglycerol, n-C14:1), EC 3.1.1.5
   H2O + 2-Acyl-sn-glycero-3-phosphoglycerol tetradec-7-enoyl => H+ + Glycerophosphoglycerol + tetradecenoate  (cytosol)

356. Lysophospholipase L2 (2-acylglycerophosphoglycerol, n-C16:0), EC 3.1.1.5
   H2O + 2-Acyl-sn-glycero-3-phosphoglycerol hexadecanoyl => H+ + Palmitate + Glycerophosphoglycerol  (cytosol)

357. Lysophospholipase L2 (2-acylglycerophosphoglycerol, n-C16:1), EC 3.1.1.5
   H2O + 2-Acyl-sn-glycero-3-phosphoglycerol hexadec-9-enoyl => H+ + Glycerophosphoglycerol + hexadecenoate  (cytosol)

358. Lysophospholipase L2 (2-acylglycerophosphoglycerol, n-C18:0), EC 3.1.1.5
   H2O + 2-Acyl-sn-glycero-3-phosphoglycerol octadecanoyl => H+ + ocdca + Glycerophosphoglycerol  (cytosol)

359. Lysophospholipase L2 (2-acylglycerophosphoglycerol, n-C18:1), EC 3.1.1.5
   H2O + 2-Acyl-sn-glycero-3-phosphoglycerol octadec-11-enoyl => H+ + Glycerophosphoglycerol + octadecenoate  (cytosol)

360. Lysyl-tRNA synthetase, EC 6.1.1.6
   ATP + L-Lysine + H+ + tRNA(Lys) => PPi + AMP + L-Lysine-tRNA (Lys)  (cytosol)

361. murein L,D-carboxypeptidase (murein5px4p) (periplasm), EC 3.4.17.13
   H2O + two disacharide linked murein units, pentapeptide crosslinked tetrapeptide (A2pm->D-ala) (middle of chain) <=> Ala-Ala + two disacharide linked murein units, tripeptide crosslinked tetrapeptide (A2pm->D-ala) (middle of chain)  (cytosol)

362. murein L,D-carboxypeptidase (murein5p5p) (periplasm), EC 3.4.17.13
   H2O + two linked disacharide pentapeptide murein units (uncrosslinked, middle of chain) <=> Ala-Ala + two linked disacharide pentapeptide and tripeptide murein units (uncrosslinked, middle of chain)  (cytosol)

363. murein L,D-carboxypeptidase (murein5px3p) (periplasm), EC 3.4.17.13
   H2O + two disacharide linked murein units, pentapeptide corsslinked tripeptide (A2pm->A2pm) (middle of chain) <=> Ala-Ala + two disacharide linked murein units, tripeptide crosslinked tripeptide (A2pm->A2pm) (middle of chain)  (cytosol)

364. 5'-nucleotidase (dIMP), EC 3.1.3.5
   H2O + dIMP => Phosphate + H+ + Deoxyinosine  (cytosol)

365. Nucleoside triphosphate tripolyhydrolase, EC 3.1.5.1
   H2O + GTP => H+ + Guanosine + Triphosphate  (cytosol)

366. Sulfate adenyltransferase, EC 2.7.7.4
   H2O + ATP + GTP + Sulfate => Phosphate + PPi + GDP + APS  (cytosol)

367. UDP-N-acetyl-D-glucosamine pyrophosphohydrolase (periplasm), EC 3.6.1.45
   H2O + UDP-N-acetylglucosamine => UMP + N-Acetyl-D-glucosamine1-phosphate  (cytosol)

368. UDPgalactose pyrophosphohydrolase, EC 3.6.1.45
   H2O + UDP-galactose => UMP + D-Galactose 1-phosphate  (cytosol)

369. UDP-D-glucuronate pyrophosphohydrolase (periplasm), EC 3.6.1.45
   H2O + UDPglucuronate => UMP + D-Glucuronate 1-phosphate  (cytosol)

370. L-sorbitol dehydrogenase (L-sorbose-producing), EC 1.1.1.14
   NADH + H+ + L-Sorbose => NAD + D-Gulitol  (cytosol)

371. 1,4-alpha-glucan branching enzyme, EC 2.4.1.18
   Amylose <=> Glycogen  (cytosol)

372. cpd00155 phosphorylase, EC 2.4.1.1
   Phosphate + H+ + Glycogen <=> Glucose-1-phosphate + glycogen(n-1)  (cytosol)

373. glycogen phosphorylase, EC 2.4.1.1
   Phosphate + H+ + branching glycogen <=> Glucose-1-phosphate + glycogen(n-1)branch  (cytosol)

374. glycogen synthase (ADPGlc), EC 2.4.1.21
   ADPglucose + glycogen(n-1) <=> ADP + Glycogen  (cytosol)

375. 1,4-alpha-glucan branching enzyme (glycogen -> bglycogen), EC 2.4.1.18
   Glycogen <=> branching glycogen  (cytosol)

376. glycogen synthase (UDPGlc), EC 2.4.1.11
   UDP-glucose + glycogen(n-1) <=> UDP + Glycogen  (cytosol)

377. glutamate-5-semialdehyde dehydrogenase, EC 1.2.1.41
   NADH + L-Glutamyl 5-phosphate <=> NAD + Phosphate + L-Glutamate5-semialdehyde  (cytosol)

378. fatty-acid--CoA ligase (n-C26:0), peroxisomal, EC 6.2.1.3
   ATP + CoA + H+ + hexacosanoate => PPi + AMP + Hexacosanoyl-CoA  (cytosol)

379. fatty-acid--CoA ligase (n-C24:0), peroxisomal, EC 6.2.1.3
   ATP + CoA + H+ + tetracosanoate => PPi + AMP + Lignoceroyl-CoA  (cytosol)

380. fatty-acid--CoA ligase (octadecynoate), EC 6.2.1.3
   ATP + CoA + H+ + octadecynoate => PPi + AMP + Octadecynoyl-CoA  (cytosol)

381. NADH dehydrogenase, mitochondrial, EC 1.6.99.3
   NADH + H+ + Ubiquinone-6 => NAD + Ubiquinol-6  (cytosol)

382. biotin synthase, EC 2.8.1.6
   S + Dethiobiotin => 2 H+ + BIOT  (cytosol)

383. 4-amino-5-hydroxymethyl-2-methylpyrimidine synthetase
   AIR => Phosphate + Glycolaldehyde + Toxopyrimidine  (cytosol)

384. cytosine 5-methyltransferase, EC 2.1.1.37
   S-Adenosyl-L-methionine + Cytosine => S-Adenosyl-homocysteine + H+ + 5-Methylcytosine  (cytosol)

385. dihydroxy-acid dehydratase (2,3-dihydroxy-3-methylpentanoate), EC 4.2.1.9
   2,3-Dihydroxy-3-methylvalerate => H2O + (R)-2-Oxo-3-methylpentanoate  (cytosol)

386. alpha-amylase, EC 3.2.1.1
   Starch <=> Dextrin  (cytosol)

387. alpha-N-arabinofuranosidase, EC 3.2.1.55
   2 H2O + Arabinan <=> 3 L-Arabinose  (cytosol)

388. Salicin 6-phosphate glucohydrolase, EC 3.2.1.86
   H2O + Salicin-6P => D-glucose-6-phosphate + Saligenin  (cytosol)

389. xylan 1,4-beta-xylosidase, EC 3.2.1.37
   H2O + 1,4-beta-D-Xylan <=> Xylose  (cytosol)

390. fatty-acid--CoA ligase (Iso-C16:1), EC 6.2.1.3
   ATP + CoA + Fatty acid (Iso-C16:1) => PPi + AMP + Iso-C16:1 CoA  (cytosol)

391. fatty-acid--CoA ligase (anteiso-C17:1), EC 6.2.1.3
   ATP + CoA + Fatty acid (Anteiso-C17:1) => PPi + AMP + Anteiso-C17:1 CoA  (cytosol)

392. fatty-acid--CoA ligase (Iso-C17:1), EC 6.2.1.3
   ATP + CoA + Fatty acid (Iso-C17:1) => PPi + AMP + Iso-C17:1 CoA  (cytosol)

393. dCMP deaminase (CMP), EC 3.5.4.12
   H2O + CMP + H+ => NH3 + UMP  (cytosol)

394. NAD kinase (GTP), EC 2.7.1.23
   NAD + GTP => NADP + GDP  (cytosol)

395. NAD kinase (dGTP), EC 2.7.1.23
   NAD + dGTP => NADP + dGDP  (cytosol)

396. NAD kinase (dTTP), EC 2.7.1.23
   NAD + TTP => NADP + dTDP  (cytosol)

397. CDP-glycerol:poly(glycerophosphate) glycerophosphotransferase, EC 2.7.8.12
   45 CDPglycerol + N-Acetyl-beta-D-mannosaminyl-1,4-N-acetyl-D- glucosaminyldiphosphoundecaprenol => 45 CMP + Prenol-45n teichoic acid  (cytosol)

398. Poly(glycerol-phosphate) alpha-glucosyltransferase, EC 2.4.1.52
   45 UDP-glucose + Prenol-45n teichoic acid => 45 UDP + Prenol-45n teichoic acid-glucose substituted  (cytosol)

399. isoheptadecanoyl-phosphatidylserine decarboxylase, EC 4.1.1.65
   CO2 + Diisoheptadecanoylphosphatidylethanolamine => 2 H+ + Diisoheptadecanoylphosphatidylserine  (cytosol)

400. anteisoheptadecanoyl-phosphatidylserine decarboxylase, EC 4.1.1.65
   CO2 + Dianteisoheptadecanoylphosphatidylethanolamine => 2 H+ + Dianteisoheptadecanoylphosphatidylserine  (cytosol)

401. isotetradecanoyl-phosphatidylserine decarboxylase, EC 4.1.1.65
   CO2 + Diisotetradecanoylphosphatidylethanolamine => 2 H+ + Diisotetradecanoylphosphatidylserine  (cytosol)

402. isopentadecanoyl-phosphatidylserine decarboxylase, EC 4.1.1.65
   CO2 + Diisopentadecanoylphosphatidylethanolamine => 2 H+ + Diisopentadecanoylphosphatidylserine  (cytosol)

403. anteisopentadecanoyl-phosphatidylserine decarboxylase, EC 4.1.1.65
   CO2 + Dianteisopentadecanoylphosphatidylethanolamine => 2 H+ + Dianteisopentadecanoylphosphatidylserine  (cytosol)

404. isohexadecanoyl-phosphatidylserine decarboxylase, EC 4.1.1.65
   CO2 + Diisohexadecanoylphosphatidylethanolamine => 2 H+ + Diisohexadecanoylphosphatidylserine  (cytosol)

405. isoheptadecanoyl-Diacylglycerol kinase, EC 2.7.1.107
   ATP + 1,2-Diisoheptadecanoyl-sn-glycerol => ADP + 1,2-diisoheptadecanoyl-sn-glycerol 3-phosphate  (cytosol)

406. anteisoheptadecanoyl-Diacylglycerol kinase, EC 2.7.1.107
   ATP + 1,2-Dianteisoheptadecanoyl-sn-glycerol => ADP + 1,2-dianteisoheptadecanoyl-sn-glycerol 3-phosphate  (cytosol)

407. isotetradecanoyl-Diacylglycerol kinase, EC 2.7.1.107
   ATP + 1,2-Diisotetradecanoyl-sn-glycerol => ADP + 1,2-diisotetradecanoyl-sn-glycerol 3-phosphate  (cytosol)

408. isopentadecanoyl-Diacylglycerol kinase, EC 2.7.1.107
   ATP + 1,2-Diisopentadecanoyl-sn-glycerol => ADP + 1,2-diisopentadecanoyl-sn-glycerol 3-phosphate  (cytosol)

409. anteisopentadecanoyl-Diacylglycerol kinase, EC 2.7.1.107
   ATP + 1,2-Dianteisopentadecanoyl-sn-glycerol => ADP + 1,2-dianteisopentadecanoyl-sn-glycerol 3-phosphate  (cytosol)

410. isohexadecanoyl-Diacylglycerol kinase, EC 2.7.1.107
   ATP + 1,2-Diisohexadecanoyl-sn-glycerol => ADP + 1,2-diisohexadecanoyl-sn-glycerol 3-phosphate  (cytosol)

411. palmitoyl-lipoteichoic acid synthesis (n=24), linked, unsubstituted, EC 2.7.8.12
   24 CDPglycerol + Diglucosyl-1,2 dipalmitoylglycerol => 24 CMP + Palmitoyllipoteichoic acid (n=24), linked, unsubstituted  (cytosol)

412. palmitoyl-lipoteichoic acid synthesis (n=24), linked, glucose substituted, EC 2.4.1.52
   24 UDP-glucose + Palmitoyllipoteichoic acid (n=24), linked, unsubstituted => 24 UDP + Palmitoyllipoteichoic acid (n=24), linked, glucose substituted  (cytosol)

413. myristoyl-lipoteichoic acid synthesis (n=24), linked, unsubstituted, EC 2.7.8.12
   24 CDPglycerol + Diglucosyl-1,2 dimyristoylglycerol => 24 CMP + Myristoyllipoteichoic acid (n=24), linked, unsubstituted  (cytosol)

414. myristoyl-lipoteichoic acid synthesis (n=24), linked, glucose substituted, EC 2.4.1.52
   24 UDP-glucose + Myristoyllipoteichoic acid (n=24), linked, unsubstituted => 24 UDP + Myristoyllipoteichoic acid (n=24), linked, glucose substituted  (cytosol)

415. stearoyl-lipoteichoic acid synthesis (n=24), linked, unsubstituted, EC 2.7.8.12
   24 CDPglycerol + Diglucosyl-1,2 distearoylglycerol => 24 CMP + Stearoyllipoteichoic acid (n=24), linked, unsubstituted  (cytosol)

416. stearoyl-lipoteichoic acid synthesis (n=24), linked, glucose substituted, EC 2.4.1.52
   24 UDP-glucose + Stearoyllipoteichoic acid (n=24), linked, unsubstituted => 24 UDP + Stearoyllipoteichoic acid (n=24), linked, glucose substituted  (cytosol)

417. isoheptadecanoyl-lipoteichoic acid synthesis (n=24), linked, unsubstituted, EC 2.7.8.12
   24 CDPglycerol + Diglucosyl-1,2 diisoheptadecanoylglycerol => 24 CMP + Isoheptadecanoyllipoteichoic acid (n=24), linked, unsubstituted  (cytosol)

418. isoheptadecanoyl-lipoteichoic acid synthesis (n=24), linked, glucose substituted, EC 2.4.1.52
   24 UDP-glucose + Isoheptadecanoyllipoteichoic acid (n=24), linked, unsubstituted => 24 UDP + Isoheptadecanoyllipoteichoic acid (n=24), linked, glucose substituted  (cytosol)

419. anteisoheptadecanoyl-lipoteichoic acid synthesis (n=24), linked, unsubstituted, EC 2.7.8.12
   24 CDPglycerol + Diglucosyl-1,2 dianteisoheptadecanoylglycerol => 24 CMP + Anteisoheptadecanoyllipoteichoic acid (n=24), linked, unsubstituted  (cytosol)

420. anteisoheptadecanoyl-lipoteichoic acid synthesis (n=24), linked, glucose substituted, EC 2.4.1.52
   24 UDP-glucose + Anteisoheptadecanoyllipoteichoic acid (n=24), linked, unsubstituted => 24 UDP + Anteisoheptadecanoyllipoteichoic acid (n=24), linked, glucose substituted  (cytosol)

421. isotetradecanoyl-lipoteichoic acid synthesis (n=24), linked, unsubstituted, EC 2.7.8.12
   24 CDPglycerol + Diglucosyl-1,2 diisotetradecanoylglycerol => 24 CMP + Isotetradecanoyllipoteichoic acid (n=24), linked, unsubstituted  (cytosol)

422. isotetradecanoyl-lipoteichoic acid synthesis (n=24), linked, glucose substituted, EC 2.4.1.52
   24 UDP-glucose + Isotetradecanoyllipoteichoic acid (n=24), linked, unsubstituted => 24 UDP + Isotetradecanoyllipoteichoic acid (n=24), linked, glucose substituted  (cytosol)

423. isopentadecanoyl-lipoteichoic acid synthesis (n=24), linked, unsubstituted, EC 2.7.8.12
   24 CDPglycerol + Diglucosyl-1,2 diisopentadecanoylglycerol => 24 CMP + Isopentadecanoyllipoteichoic acid (n=24), linked, unsubstituted  (cytosol)

424. isopentadecanoyl-lipoteichoic acid synthesis (n=24), linked, glucose substituted, EC 2.4.1.52
   24 UDP-glucose + Isopentadecanoyllipoteichoic acid (n=24), linked, unsubstituted => 24 UDP + Isopentadecanoyllipoteichoic acid (n=24), linked, glucose substituted  (cytosol)

425. anteisopentadecanoyl-lipoteichoic acid synthesis (n=24), linked, unsubstituted, EC 2.7.8.12
   24 CDPglycerol + Diglucosyl-1,2 dianteisopentadecanoylglycerol => 24 CMP + Anteisopentadecanoyllipoteichoic acid (n=24), linked, unsubstituted  (cytosol)

426. anteisopentadecanoyl-lipoteichoic acid synthesis (n=24), linked, glucose substituted, EC 2.4.1.52
   24 UDP-glucose + Anteisopentadecanoyllipoteichoic acid (n=24), linked, unsubstituted => 24 UDP + Anteisopentadecanoyllipoteichoic acid (n=24), linked, glucose substituted  (cytosol)

427. isohexadecanoyl-lipoteichoic acid synthesis (n=24), linked, unsubstituted, EC 2.7.8.12
   24 CDPglycerol + Diglucosyl-1,2 diisohexadecanoylglycerol => 24 CMP + Isohexadecanoyllipoteichoic acid (n=24), linked, unsubstituted  (cytosol)

428. isohexadecanoyl-lipoteichoic acid synthesis (n=24), linked, glucose substituted, EC 2.4.1.52
   24 UDP-glucose + Isohexadecanoyllipoteichoic acid (n=24), linked, unsubstituted => 24 UDP + Isohexadecanoyllipoteichoic acid (n=24), linked, glucose substituted  (cytosol)

429. fatty-acid--CoA ligase (Iso-C14:0), EC 6.2.1.3
   ATP + CoA + H+ + fa1 => PPi + AMP + Iso-C14:0 CoA  (cytosol)

430. fatty-acid--CoA ligase (anteiso-C15:0), EC 6.2.1.3
   ATP + CoA + H+ + fa4 => PPi + AMP + Anteiso-C15:0 CoA  (cytosol)

431. fatty-acid--CoA ligase (Iso-C15:0), EC 6.2.1.3
   ATP + CoA + H+ + fa3 => PPi + AMP + Iso-C15:0 CoA  (cytosol)

432. fatty-acid--CoA ligase (Iso-C16:0), EC 6.2.1.3
   ATP + CoA + H+ + fa6 => PPi + AMP + Iso-C16:0 CoA  (cytosol)

433. fatty-acid--CoA ligase (anteiso-C17:0), EC 6.2.1.3
   ATP + CoA + H+ + fa12 => PPi + AMP + Anteiso-C17:0 CoA  (cytosol)

434. fatty-acid--CoA ligase (Iso-C17:0), EC 6.2.1.3
   ATP + CoA + H+ + fa11 => PPi + AMP + Iso-C17:0 CoA  (cytosol)

435. S-Adenosyl-L-methionine:tRNA (guanine-N1-)-methyltransferase, EC 2.1.1.31
   S-Adenosyl-L-methionine + tRNA guanine => S-Adenosyl-homocysteine + H+ + tRNA containing N1-methylguanine  (cytosol)

436. S-Adenosyl-L-methionine:tRNA (guanine-N7-)-methyltransferase, EC 2.1.1.33
   S-Adenosyl-L-methionine + tRNA guanine => S-Adenosyl-homocysteine + tRNA containing N7-methylguanine  (cytosol)

437. ferrochelatase
   Fe2+ + Protoporphyrin <=> Heme + 2 H+  (cytosol)

438. adenine phosphoribosyltransferase, EC 2.4.2.7
   PPi + AICAR <=> PRPP + C04051  (cytosol)

439. Gly-Cys aminopeptidase, EC 3.4.11.2
   H2O + Gly-Cys => Glycine + L-Cysteine  (cytosol)

440. Gly-Leu aminopeptidase, EC 3.4.11.2
   H2O + Gly-Leu => Glycine + L-Leucine  (cytosol)

441. Gly-Phe aminopeptidase, EC 3.4.11.2
   H2O + Gly-Phe => Glycine + L-Phenylalanine  (cytosol)

442. Gly-Try aminopeptidase, EC 3.4.11.2
   H2O + Gly-Tyr => Glycine + L-Tyrosine  (cytosol)

443. 3-Hydroxybutyryl-CoA-hydratase
   H2O + Crotonyl-CoA <=> 3-Hydroxybutyryl-CoA  (cytosol)

444. 3-Hydroxybutyryl-CoA-reductase
   NAD + 3-Hydroxybutyryl-CoA <=> NADH + H+ + Acetoacetyl-CoA  (cytosol)

445. L-Lactate dehydrogenase (menaquinone-7), EC 1.1.2.3
   L-Lactate + Menaquinone 7 => Pyruvate + mql7  (cytosol)

446. L-Lactate dehydrogenase (methylmenaquinone-7), EC 1.1.2.3
   L-Lactate + methylmenaquinone 7 => Pyruvate + methymenaquinol 7  (cytosol)

447. NADH dehydrogenase (methylmenaquinone7 & no proton), EC 1.6.99.3
   NADH + H+ + methylmenaquinone 7 => NAD + methymenaquinol 7  (cytosol)

448. Spermidine dehydrogenase
   4-Aminobutanal + 1,3-Propanediamine + FADH2 => H2O + FAD + Spermidine  (cytosol)

449. Peptidoglycan subunit synthesis
   2 Undecaprenyl-diphospho-N-acetylmuramoyl--N-acetylglucosamine-L-ala-D-glu-meso-2-6-diaminopimeloyl-D-ala-D-ala => 2 H+ + 2 Bactoprenyl diphosphate + two linked disacharide pentapeptide murein units (uncrosslinked, middle of chain)  (cytosol)

450. ATP:N-acetyl-D-hexosamine 1-phosphotransferase, EC 2.7.1.162
   ATP + N-Acetyl-D-hexosamine <=> ADP + N-Acetyl-alpha-D-hexosamine 1-phosphate  (cytosol)

451. [enzyme]-S-sulfanylcysteine:tRNA-uridine sulfurtransferase(ATP-hydrolysing), EC 2.8.1.4
   ATP + tRNA uridine + C15812 <=> PPi + AMP + C15811 + tRNA containing s2U  (cytosol)

452. GDP-mannose: D-fructose-6-phosphate 2-alpha-D-mannosyltransferase, EC 2.4.1.246
   GDP + Mannosylfructose 6-phosphate => D-fructose-6-phosphate + GDP-mannose  (cytosol)

453. ATP:[protein]-L-tyrosine O-phosphotransferase (receptor-type), EC 2.7.10.1, 2.7.10.2, 2.7.12.1, 2.7.12.2
   ATP + Protein tyrosine => ADP + Protein tyrosine phosphate  (cytosol)

454. Protein-tyrosine-phosphate phosphohydrolase, EC 3.1.3.48
   H2O + Protein tyrosine phosphate => Phosphate + H+ + Protein tyrosine  (cytosol)